One subsystem of iCN718 strain model 470.2911, a genome-scale metabolic model of Acinetobacter baumannii strain 470.2911: 14 reactions and 16 genes.

- GTP C10H12N5O14P3 + H2O → 2-Amino-4-hydroxy-6-(erythro-1,2,3-trihydroxypropyl)dihydropteridine triphosphate + Formate + H+ in the cytosol. GTP cyclohydrolase I (EC 3.5.4.16), encoded by ABAYE1113.
- 2-Amino-4-hydroxy-6-(erythro-1,2,3-trihydroxypropyl)dihydropteridine triphosphate → 6-Pyruvoyl-5,6,7,8-tetrahydropterin + Inorganic triphosphate in the cytosol. 6-pyruvoyltetrahydropterin synthase (EC 4.2.3.12), encoded by ABAYE2067.
- 2-Amino-4-hydroxy-6-(erythro-1,2,3-trihydroxypropyl)dihydropteridine triphosphate + 3 H2O ⇌ Dihydroneopterin + 2 H+ + 3 Phosphate in the cytosol. Alkaline phosphatase  Dihydroneopterin (EC 3.1.3.1), encoded by ABAYE0811.
- Dihydroneopterin ⇌ 2 Amino 4 hydroxy 6 hydroxymethyl 7 8 dihydropteridine C7H9N5O2 + Glycolaldehyde in the cytosol. Dihydroneopterin aldolase, encoded by ABAYE1417.
- 2 Amino 4 hydroxy 6 hydroxymethyl 7 8 dihydropteridine C7H9N5O2 + ATP C10H12N5O13P3 → 2 Amino 4 hydroxy 6 hydroxymethyl 7 8 dihydropteridine diphosphate C7H8N5O8P2 + AMP C10H12N5O7P + H+ in the cytosol. 2-amino-4-hydroxy-6-hydroxymethyldihydropteridine diphosphokinase, encoded by ABAYE1418 or ABAYE3176.
- 2 Amino 4 hydroxy 6 hydroxymethyl 7 8 dihydropteridine diphosphate C7H8N5O8P2 + 4-Aminobenzoate → Dihydropteroate in the cytosol. DHPSSS, encoded by ABAYE0807 or ABAYE3568 or ABAYE3612 or ABAYE3616.
- ATP C10H12N5O13P3 + Dihydropteroate + L-Glutamate → ADP C10H12N5O10P2 + 7,8-Dihydrofolate + H+ + Phosphate in the cytosol. Dihydrofolate synthase (EC 6.3.2.12, 6.3.2.17), encoded by ABAYE0615.
- 2 Amino 4 hydroxy 6 hydroxymethyl 7 8 dihydropteridine C7H9N5O2 + 4-Aminobenzoate → Dihydropteroate + H2O in the cytosol. Dihydropteroate synthase, encoded by ABAYE0807 or ABAYE3568 or ABAYE3612 or ABAYE3616.
- Dihydroneopterin monophosphate + H2O → Dihydroneopterin + Phosphate in the cytosol. Dihydroneopterin monophosphate dephosphorylase (EC 3.6.1, 3.6.1.-), encoded by ABAYE3429.
- Chorismate + L-Glutamine → 4-amino-4-deoxychorismate + L-Glutamate in the cytosol. 4-amino-4-deoxychorismate synthase (EC 2.6.1.85), encoded by ABAYE0931.
- 4-amino-4-deoxychorismate → 4-Aminobenzoate + H+ + Pyruvate in the cytosol. 4-aminobenzoate synthase (EC 4.1.3.38), encoded by ABAYE3129.
- Folate + H+ + NADH → 7,8-Dihydrofolate + NAD+ in the cytosol. Dihydrofolate:NAD+ oxidoreductase (EC 1.5.1.3), encoded by ABAYE3315 or ABAYE3644.
- Folate + 2 H+ + 2 NADH → 2 NAD+ + 5,6,7,8-Tetrahydrofolate in the cytosol. 5,6,7,8-Tetrahydrofolate:NAD+ oxidoreductase (EC 1.5.1.3), encoded by ABAYE3315 or ABAYE3644.
- Folate + 2 H+ + 2 NADPH → 2 NADP+ + 5,6,7,8-Tetrahydrofolate in the cytosol. 5,6,7,8-Tetrahydrofolate:NADP+ oxidoreductase (EC 1.5.1.3), encoded by ABAYE3315 or ABAYE3644.

Subsystem: Folate biosynthesis